AGORA2 Escherichia coli KTE26: Pyrimidine catabolism
Organism: Escherichia coli KTE26
16 reactions and 20 genes.

1. ATP:2-deoxy-5-hydroxymethylcytidine-5-diphosphate phosphotransferase (2DOHMC5DPT)
   2-Deoxy-5-hydroxymethylcytidine-5-diphosphate + ATP <=> 2-Deoxy-5-hydroxymethylcytidine-5-triphosphate + ADP  (cytosol)
   Genes: WP_000963837.1

2. Cytosine Deaminase (CSND), EC 3.5.4.1
   cytosine + Water + proton => Ammonium + uracil  (cytosol)
   Genes: WEK_RS20990 or WP_001309292.1

3. Pyrimidine-Nucleoside Phosphorylase (Uracil) (PYNP2r), EC 2.4.2.2, 2.4.2.3
   hydrogenphosphate + Uridine <=> alpha-D-Ribose 1-phosphate + uracil  (cytosol)
   Genes: WP_000045180.1 or WEK_RS02320

4. dCTP aminohydrolase (dUMP-forming) (DCTPAH)
   dCTP + 2 Water => dUMP + Ammonium + Diphosphate  (cytosol)
   Genes: WP_000553553.1 or WEK_RS11225

5. 5-Nucleotidase (dUMP) (NTD1), EC 3.1.3.5, 3.1.3.89
   dUMP + Water => Deoxyuridine + hydrogenphosphate  (cytosol)
   Genes: (WEK_RS20320 or WEK_RS01780) or WEK_RS08390

6. Dihydropyrimidinase (5, 6-Dihydrouracil) (DHPM1), EC 3.5.2.2
   5,6-dihydrouracil + Water => N-carbamoyl-beta-alaninate + proton  (cytosol)
   Genes: WEK_RS00780 or WEK_RS24330

7. Dihydropyrimidinase (Dihydrothymine) (DHPM2), EC 3.5.2.2
   5,6-dihydrothymine + Water => 3-Ureidoisobutyrate + proton  (cytosol)
   Genes: WEK_RS00780 or WEK_RS24330

8. DUTP Diphosphatase (DUTPDP), EC 3.6.1.-, 3.6.1.23, 3.6.1.9
   dUTP + Water => dUMP + proton + Diphosphate  (cytosol)
   Genes: (WEK_RS03290 or WP_000976070.1) or (WEK_RS06240 or WP_001309379.1 or WP_001305111.1)

9. 5-Methylcytosine aminohydrolase (MCSNAH1r), EC 3.5.4.1
   5-Methylcytosine + Water + proton => Ammonium + Thymine  (cytosol)
   Genes: WP_001309292.1 or WEK_RS20990

10. Thymidine Phosphorylase (TMDPP), EC 2.4.2.2, 2.4.2.4
   hydrogenphosphate + Thymidine <=> 2-Deoxy-D-ribose 1-phosphate + Thymine  (cytosol)
   Genes: WEK_RS22965 or WP_000477811.1

11. 5-Nucleotidase (UMP) (NTD2), EC 3.1.3.5
   Water + UMP => hydrogenphosphate + Uridine  (cytosol)
   Genes: WEK_RS01780 or WEK_RS20320

12. 5-Nucleotidase (dCMP) (NTD3), EC 3.1.3.5, 3.1.3.89
   dCMP + Water => Deoxycytidine + hydrogenphosphate  (cytosol)
   Genes: WEK_RS01780 or WEK_RS20320

13. Deoxycytidine Deaminase (DCYTD), EC 3.5.4.5
   Deoxycytidine + Water + proton => Deoxyuridine + Ammonium  (cytosol)
   Genes: (WP_000553553.1 or WEK_RS11225) or WEK_RS20075

14. 5-Nucleotidase (CMP) (NTD4), EC 3.1.3.5, 3.1.3.91
   CMP + Water => Cytidine + hydrogenphosphate  (cytosol)
   Genes: WEK_RS01780 or WEK_RS20320

15. Cytidine Deaminase (CYTD), EC 3.5.4.5
   Cytidine + Water + proton => Ammonium + Uridine  (cytosol)
   Genes: (WEK_RS11225 or WP_000553553.1) or WEK_RS20075

16. 5-Nucleotidase (dTMP) (NTD5), EC 3.1.3.35, 3.1.3.5, 3.1.3.89
   dTMP + Water => hydrogenphosphate + Thymidine  (cytosol)
   Genes: WEK_RS20320 or WEK_RS01780

Genes: WP_000963837.1, WEK_RS20990, WP_001309292.1, WEK_RS11225, WP_000553553.1, WEK_RS20075, WEK_RS00780, WEK_RS24330, WEK_RS03290, WP_000976070.1, WEK_RS06240, WP_001309379.1, WP_001305111.1, WEK_RS20320, WEK_RS01780, WEK_RS08390, WP_000045180.1, WEK_RS02320, WEK_RS22965, WP_000477811.1